One subsystem of lane122s000532_bin.1.p (franciscozorrilla/soil_auxo), a genome-scale metabolic model of an organism or community that the file does not name: 3 reactions and 6 genes.
The model file names no subsystems; reactions are grouped by the subsystem or pathway that their identifiers have in BiGG, VMH, KEGG or MetaCyc, so a group may be only a fragment of its pathway.

reaction | equation | compartment | EC | gene rule | PMID
6-hydroxymethyl-dihydropterin pyrophosphokinase | 6-hydroxymethyl dihydropterin + ATP → 6-hydroxymethyl-dihydropterin pyrophosphate + AMP + H+ | cytosol | - | - | -
Pyridoxal kinase | ATP + Pyridoxal → ADP + Pyridoxal 5'-phosphate + H+ | cytosol | - | - | -
Hydrogen peroxide reductase (thioredoxin) | Hydrogen peroxide + Reduced thioredoxin → 2 H2O + Oxidized thioredoxin | cytosol | 1.11.1.15, 1.11.1.16 | NODE_10_length_79494_cov_158_180390_76 or (NODE_10_length_79494_cov_158_180390_76 and NODE_2_length_1413223_cov_135_813849_93) or (NODE_10_length_79494_cov_158_180390_76 and NODE_6_length_208685_cov_157_271931_72) or (NODE_1_length_1542392_cov_147_430823_215 and NODE_9_length_135280_cov_162_170285_60) or (NODE_2_length_1413223_cov_135_813849_1319 and NODE_9_length_135280_cov_162_170285_60) | -

Genes: NODE_10_length_79494_cov_158_180390_76, NODE_2_length_1413223_cov_135_813849_93, NODE_6_length_208685_cov_157_271931_72, NODE_1_length_1542392_cov_147_430823_215, NODE_9_length_135280_cov_162_170285_60, NODE_2_length_1413223_cov_135_813849_1319

Subsystem: Cofactor and Prosthetic Group Metabolism